# Fatty acid metabolism - Temperatibacter marinus
KEGG pathway tmk01212
Organism: Temperatibacter marinus (Prokaryotes > Bacteria > Alphaproteobacteria > Temperatibacter)
Derived from the reference map by orthology, which does not show that the pathway is active here.
Class: Pathway map

[beta-Oxidation (module M00087, complete in this genome)]
(1) Palmitoyl-CoA => trans-Hexadec-2-enoyl-CoA. Palmitoyl-CoA + FAD <=> trans-Hexadec-2-enoyl-CoA + FADH2 (R01279, EC 1.3.8.7). Catalysed by acyl-CoA dehydrogenase: QGN29_09695.
(2) trans-Hexadec-2-enoyl-CoA <=> (S)-3-Hydroxyhexadecanoyl-CoA. (S)-3-Hydroxyhexadecanoyl-CoA <=> trans-Hexadec-2-enoyl-CoA + H2O (R04738, EC 4.2.1.17). Catalysed by enoyl-CoA hydratase: QGN29_05360; 3-hydroxyacyl-CoA dehydrogenase / enoyl-CoA hydratase / 3-hydroxybutyryl-CoA epimerase: QGN29_06100.
(3) (S)-3-Hydroxyhexadecanoyl-CoA <=> 3-Oxopalmitoyl-CoA. (S)-3-Hydroxyhexadecanoyl-CoA + NAD+ <=> 3-Oxopalmitoyl-CoA + NADH + H+ (R04737, EC 1.1.1.35). Catalysed by 3-hydroxyacyl-CoA dehydrogenase / enoyl-CoA hydratase / 3-hydroxybutyryl-CoA epimerase: QGN29_06100; 3-hydroxyacyl-CoA dehydrogenase: QGN29_08180.
(4) 3-Oxopalmitoyl-CoA <=> Tetradecanoyl-CoA + Acetyl-CoA. Tetradecanoyl-CoA + Acetyl-CoA <=> CoA + 3-Oxopalmitoyl-CoA (R03991, EC 2.3.1.16). Catalysed by acetyl-CoA acyltransferase: QGN29_09125.
(5) Tetradecanoyl-CoA => trans-Tetradec-2-enoyl-CoA. Tetradecanoyl-CoA + FAD <=> trans-Tetradec-2-enoyl-CoA + FADH2 (R03990, EC 1.3.8.7). Catalysed by acyl-CoA dehydrogenase: QGN29_09695.
(6) trans-Tetradec-2-enoyl-CoA <=> (S)-3-Hydroxytetradecanoyl-CoA. (S)-3-Hydroxytetradecanoyl-CoA <=> trans-Tetradec-2-enoyl-CoA + H2O (R04740, EC 4.2.1.17). Catalysed by enoyl-CoA hydratase: QGN29_05360; 3-hydroxyacyl-CoA dehydrogenase / enoyl-CoA hydratase / 3-hydroxybutyryl-CoA epimerase: QGN29_06100.
(7) (S)-3-Hydroxytetradecanoyl-CoA <=> 3-Oxotetradecanoyl-CoA. (S)-3-Hydroxytetradecanoyl-CoA + NAD+ <=> 3-Oxotetradecanoyl-CoA + NADH (R04739, EC 1.1.1.35). Catalysed by 3-hydroxyacyl-CoA dehydrogenase / enoyl-CoA hydratase / 3-hydroxybutyryl-CoA epimerase: QGN29_06100; 3-hydroxyacyl-CoA dehydrogenase: QGN29_08180.
(8) 3-Oxotetradecanoyl-CoA <=> Lauroyl-CoA + Acetyl-CoA. Lauroyl-CoA + Acetyl-CoA <=> CoA + 3-Oxotetradecanoyl-CoA (R03858, EC 2.3.1.16). Catalysed by acetyl-CoA acyltransferase: QGN29_09125.
(9) Lauroyl-CoA => 2-trans-Dodecenoyl-CoA. Lauroyl-CoA + FAD <=> 2-trans-Dodecenoyl-CoA + FADH2 (R03857, EC 1.3.8.7). Catalysed by acyl-CoA dehydrogenase: QGN29_09695.
(10) 2-trans-Dodecenoyl-CoA <=> (S)-3-Hydroxydodecanoyl-CoA. (S)-3-Hydroxydodecanoyl-CoA <=> 2-trans-Dodecenoyl-CoA + H2O (R04170, EC 4.2.1.17). Catalysed by enoyl-CoA hydratase: QGN29_05360; 3-hydroxyacyl-CoA dehydrogenase / enoyl-CoA hydratase / 3-hydroxybutyryl-CoA epimerase: QGN29_06100.
(11) (S)-3-Hydroxydodecanoyl-CoA <=> 3-Oxododecanoyl-CoA. (S)-3-Hydroxydodecanoyl-CoA + NAD+ <=> 3-Oxododecanoyl-CoA + NADH + H+ (R04741, EC 1.1.1.35). Catalysed by 3-hydroxyacyl-CoA dehydrogenase / enoyl-CoA hydratase / 3-hydroxybutyryl-CoA epimerase: QGN29_06100; 3-hydroxyacyl-CoA dehydrogenase: QGN29_08180.
(12) 3-Oxododecanoyl-CoA <=> Decanoyl-CoA + Acetyl-CoA. Decanoyl-CoA + Acetyl-CoA <=> CoA + 3-Oxododecanoyl-CoA (R04742, EC 2.3.1.16). Catalysed by acetyl-CoA acyltransferase: QGN29_09125.
(13) Decanoyl-CoA => trans-Dec-2-enoyl-CoA. Decanoyl-CoA + FAD <=> trans-Dec-2-enoyl-CoA + FADH2 (R04754, EC 1.3.8.7). Catalysed by acyl-CoA dehydrogenase: QGN29_09695.
(14) trans-Dec-2-enoyl-CoA <=> (S)-Hydroxydecanoyl-CoA. (S)-Hydroxydecanoyl-CoA <=> trans-Dec-2-enoyl-CoA + H2O (R04744, EC 4.2.1.17). Catalysed by enoyl-CoA hydratase: QGN29_05360; 3-hydroxyacyl-CoA dehydrogenase / enoyl-CoA hydratase / 3-hydroxybutyryl-CoA epimerase: QGN29_06100.
(15) (S)-Hydroxydecanoyl-CoA <=> 3-Oxodecanoyl-CoA. (S)-Hydroxydecanoyl-CoA + NAD+ <=> 3-Oxodecanoyl-CoA + NADH + H+ (R04743, EC 1.1.1.35). Catalysed by 3-hydroxyacyl-CoA dehydrogenase: QGN29_08180.
(16) 3-Oxodecanoyl-CoA <=> Octanoyl-CoA + Acetyl-CoA. Octanoyl-CoA + Acetyl-CoA <=> CoA + 3-Oxodecanoyl-CoA (R03778, EC 2.3.1.16). Catalysed by acetyl-CoA acyltransferase: QGN29_09125.
(17) Octanoyl-CoA => trans-Oct-2-enoyl-CoA. Octanoyl-CoA + FAD <=> trans-Oct-2-enoyl-CoA + FADH2 (R03777, EC 1.3.8.7). Catalysed by acyl-CoA dehydrogenase: QGN29_09695.
(18) trans-Oct-2-enoyl-CoA <=> (S)-3-Hydroxyoctanoyl-CoA. (S)-3-Hydroxyoctanoyl-CoA <=> trans-Oct-2-enoyl-CoA + H2O (R04746, EC 4.2.1.17). Catalysed by enoyl-CoA hydratase: QGN29_05360; 3-hydroxyacyl-CoA dehydrogenase / enoyl-CoA hydratase / 3-hydroxybutyryl-CoA epimerase: QGN29_06100.
(19) (S)-3-Hydroxyoctanoyl-CoA <=> 3-Oxooctanoyl-CoA. (S)-3-Hydroxyoctanoyl-CoA + NAD+ <=> 3-Oxooctanoyl-CoA + NADH + H+ (R04745, EC 1.1.1.35). Catalysed by 3-hydroxyacyl-CoA dehydrogenase / enoyl-CoA hydratase / 3-hydroxybutyryl-CoA epimerase: QGN29_06100; 3-hydroxyacyl-CoA dehydrogenase: QGN29_08180.
(20) 3-Oxooctanoyl-CoA <=> Hexanoyl-CoA + Acetyl-CoA. Hexanoyl-CoA + Acetyl-CoA <=> CoA + 3-Oxooctanoyl-CoA (R04747, EC 2.3.1.16). Catalysed by acetyl-CoA acyltransferase: QGN29_09125.
(21) Hexanoyl-CoA => trans-Hex-2-enoyl-CoA. Hexanoyl-CoA + FAD <=> trans-Hex-2-enoyl-CoA + FADH2 (R04751, EC 1.3.8.1, 1.3.8.7). Catalysed by butyryl-CoA dehydrogenase: QGN29_12190; acyl-CoA dehydrogenase: QGN29_09695.
(22) trans-Hex-2-enoyl-CoA <=> (S)-Hydroxyhexanoyl-CoA. (S)-Hydroxyhexanoyl-CoA <=> trans-Hex-2-enoyl-CoA + H2O (R04749, EC 4.2.1.17). Catalysed by enoyl-CoA hydratase: QGN29_05360; 3-hydroxyacyl-CoA dehydrogenase / enoyl-CoA hydratase / 3-hydroxybutyryl-CoA epimerase: QGN29_06100.
(23) (S)-Hydroxyhexanoyl-CoA <=> 3-Oxohexanoyl-CoA. (S)-Hydroxyhexanoyl-CoA + NAD+ <=> 3-Oxohexanoyl-CoA + NADH + H+ (R04748, EC 1.1.1.35). Catalysed by 3-hydroxyacyl-CoA dehydrogenase / enoyl-CoA hydratase / 3-hydroxybutyryl-CoA epimerase: QGN29_06100; 3-hydroxyacyl-CoA dehydrogenase: QGN29_08180.
(24) 3-Oxohexanoyl-CoA <=> Butanoyl-CoA + Acetyl-CoA. Acetyl-CoA + Butanoyl-CoA <=> CoA + 3-Oxohexanoyl-CoA (R01177, EC 2.3.1.16, 2.3.1.9). Catalysed by acetyl-CoA C-acetyltransferase: QGN29_06105, QGN29_09125, QGN29_12185.
(25) Butanoyl-CoA <=> Crotonoyl-CoA. Butanoyl-CoA + FAD <=> FADH2 + Crotonoyl-CoA (R01175, EC 1.3.8.1, 1.3.8.7). Catalysed by butyryl-CoA dehydrogenase: QGN29_12190; acyl-CoA dehydrogenase: QGN29_09695.
(26) Crotonoyl-CoA <=> (S)-3-Hydroxybutanoyl-CoA. (S)-3-Hydroxybutanoyl-CoA <=> Crotonoyl-CoA + H2O (R03026, EC 4.2.1.17). Catalysed by enoyl-CoA hydratase: QGN29_05360; 3-hydroxyacyl-CoA dehydrogenase / enoyl-CoA hydratase / 3-hydroxybutyryl-CoA epimerase: QGN29_06100.
(27) (S)-3-Hydroxybutanoyl-CoA <=> Acetoacetyl-CoA. (S)-3-Hydroxybutanoyl-CoA + NAD+ <=> Acetoacetyl-CoA + NADH + H+ (R01975, EC 1.1.1.35). Catalysed by 3-hydroxyacyl-CoA dehydrogenase / enoyl-CoA hydratase / 3-hydroxybutyryl-CoA epimerase: QGN29_06100; 3-hydroxyacyl-CoA dehydrogenase: QGN29_08180.
(28) Acetoacetyl-CoA <=> Acetyl-CoA. 2 Acetyl-CoA <=> CoA + Acetoacetyl-CoA (R00238, EC 2.3.1.16, 2.3.1.9). Catalysed by acetyl-CoA C-acetyltransferase: QGN29_06105, QGN29_09125, QGN29_12185.

[Fatty acid biosynthesis, initiation (module M00082, partly present)]
(1) Acetyl-CoA => Malonyl-CoA. ATP + Acetyl-CoA + HCO3- <=> ADP + Orthophosphate + Malonyl-CoA (R00742, EC 6.4.1.2). Catalysed by acetyl-CoA carboxylase, biotin carboxylase subunit: accC (QGN29_12100); acetyl-CoA carboxylase carboxyl transferase subunit alpha: QGN29_06160; acetyl-CoA carboxylase carboxyl transferase subunit beta: accD (QGN29_06070); acetyl-CoA carboxylase biotin carboxyl carrier protein: accB (QGN29_12095).
(2) Malonyl-CoA => Malonyl-[acyl-carrier protein]. Malonyl-CoA + Acyl-carrier protein <=> CoA + Malonyl-[acyl-carrier protein] (R01626, EC 2.3.1.39). Catalysed by [acyl-carrier-protein] S-malonyltransferase: fabD (QGN29_12410).
(3) From the substrate of step 1: Acetyl-CoA => Acetyl-[acyl-carrier protein]. Reaction R01624. No gene is listed for this step.
(4) Acetyl-[acyl-carrier protein] + Malonyl-[acyl-carrier protein] => Acetoacetyl-[acp]. Acetyl-[acyl-carrier protein] + Malonyl-[acyl-carrier protein] <=> Acetoacetyl-[acp] + CO2 + Acyl-carrier protein (R04355, EC 2.3.1.179). Catalysed by 3-oxoacyl-[acyl-carrier-protein] synthase II: fabF (QGN29_12395).

[Further reactions]
- Acetoacetyl-[acp] => (3R)-3-Hydroxybutanoyl-[acyl-carrier protein]. (3R)-3-Hydroxybutanoyl-[acyl-carrier protein] + NADP+ <=> Acetoacetyl-[acp] + NADPH + H+ (R04533, EC 1.1.1.100). Catalysed by 3-oxoacyl-[acyl-carrier protein] reductase: QGN29_05710, QGN29_05810, QGN29_12150, fabG (QGN29_12405).
- But-2-enoyl-[acyl-carrier protein] => Butyryl-[acp]. Butyryl-[acp] + NAD+ <=> But-2-enoyl-[acyl-carrier protein] + NADH + H+ (R04429, EC 1.3.1.9). Catalysed by enoyl-[acyl-carrier protein] reductase I: QGN29_10325; enoyl-[acyl-carrier protein] reductase II: QGN29_07340.
- But-2-enoyl-[acyl-carrier protein] => Butyryl-[acp]. Butyryl-[acp] + NADP+ <=> But-2-enoyl-[acyl-carrier protein] + NADPH + H+ (R04430, EC 1.3.1.10). Catalysed by enoyl-[acyl-carrier protein] reductase I: QGN29_10325.
- Butyryl-[acp] + Malonyl-[acyl-carrier protein] => 3-Oxohexanoyl-[acp]. Butyryl-[acp] + Malonyl-[acyl-carrier protein] <=> 3-Oxohexanoyl-[acp] + CO2 + Acyl-carrier protein (R04952, EC 2.3.1.179). Catalysed by 3-oxoacyl-[acyl-carrier-protein] synthase II: fabF.
- 3-Oxohexanoyl-[acp] => (3R)-3-Hydroxyhexanoyl-[acyl-carrier protein]. (3R)-3-Hydroxyhexanoyl-[acyl-carrier protein] + NADP+ <=> 3-Oxohexanoyl-[acp] + NADPH + H+ (R04953, EC 1.1.1.100). Catalysed by 3-oxoacyl-[acyl-carrier protein] reductase: QGN29_05710, QGN29_05810, QGN29_12150, fabG.
- trans-Hex-2-enoyl-[acp] => Hexanoyl-[acp]. Hexanoyl-[acp] + NAD+ <=> trans-Hex-2-enoyl-[acp] + NADH + H+ (R04955, EC 1.3.1.9). Catalysed by enoyl-[acyl-carrier protein] reductase I: QGN29_10325; enoyl-[acyl-carrier protein] reductase II: QGN29_07340.
- trans-Hex-2-enoyl-[acp] => Hexanoyl-[acp]. Hexanoyl-[acp] + NADP+ <=> trans-Hex-2-enoyl-[acp] + NADPH + H+ (R04956, EC 1.3.1.10). Catalysed by enoyl-[acyl-carrier protein] reductase I: QGN29_10325.
- Hexanoyl-[acp] + Malonyl-[acyl-carrier protein] => 3-Oxooctanoyl-[acp]. Hexanoyl-[acp] + Malonyl-[acyl-carrier protein] <=> 3-Oxooctanoyl-[acp] + CO2 + Acyl-carrier protein (R04957, EC 2.3.1.179). Catalysed by 3-oxoacyl-[acyl-carrier-protein] synthase II: fabF.
- 3-Oxooctanoyl-[acp] => (3R)-3-Hydroxyoctanoyl-[acyl-carrier protein]. (3R)-3-Hydroxyoctanoyl-[acyl-carrier protein] + NADP+ <=> 3-Oxooctanoyl-[acp] + NADPH + H+ (R04536, EC 1.1.1.100). Catalysed by 3-oxoacyl-[acyl-carrier protein] reductase: QGN29_05710, QGN29_05810, QGN29_12150, fabG.
- trans-Oct-2-enoyl-[acp] => Octanoyl-[acp]. Octanoyl-[acp] + NAD+ <=> trans-Oct-2-enoyl-[acp] + NADH + H+ (R04958, EC 1.3.1.9). Catalysed by enoyl-[acyl-carrier protein] reductase I: QGN29_10325; enoyl-[acyl-carrier protein] reductase II: QGN29_07340.
- trans-Oct-2-enoyl-[acp] => Octanoyl-[acp]. Octanoyl-[acp] + NADP+ <=> trans-Oct-2-enoyl-[acp] + NADPH + H+ (R04959, EC 1.3.1.10). Catalysed by enoyl-[acyl-carrier protein] reductase I: QGN29_10325.
- Octanoyl-[acp] + Malonyl-[acyl-carrier protein] => 3-Oxodecanoyl-[acp]. Octanoyl-[acp] + Malonyl-[acyl-carrier protein] <=> 3-Oxodecanoyl-[acp] + CO2 + Acyl-carrier protein (R04960, EC 2.3.1.179). Catalysed by 3-oxoacyl-[acyl-carrier-protein] synthase II: fabF.
- 3-Oxodecanoyl-[acp] => (3R)-3-Hydroxydecanoyl-[acyl-carrier protein]. (3R)-3-Hydroxydecanoyl-[acyl-carrier protein] + NADP+ <=> 3-Oxodecanoyl-[acp] + NADPH (R04534, EC 1.1.1.100). Catalysed by 3-oxoacyl-[acyl-carrier protein] reductase: QGN29_05710, QGN29_05810, QGN29_12150, fabG.
- trans-Dec-2-enoyl-[acp] => Decanoyl-[acp]. Decanoyl-[acp] + NAD+ <=> trans-Dec-2-enoyl-[acp] + NADH + H+ (R04961, EC 1.3.1.9). Catalysed by enoyl-[acyl-carrier protein] reductase I: QGN29_10325; enoyl-[acyl-carrier protein] reductase II: QGN29_07340.
- trans-Dec-2-enoyl-[acp] => Decanoyl-[acp]. Decanoyl-[acp] + NADP+ <=> trans-Dec-2-enoyl-[acp] + NADPH + H+ (R04962, EC 1.3.1.10). Catalysed by enoyl-[acyl-carrier protein] reductase I: QGN29_10325.
- Decanoyl-[acp] + Malonyl-[acyl-carrier protein] => 3-Oxododecanoyl-[acp]. Decanoyl-[acp] + Malonyl-[acyl-carrier protein] <=> 3-Oxododecanoyl-[acp] + CO2 + Acyl-carrier protein (R04963, EC 2.3.1.179). Catalysed by 3-oxoacyl-[acyl-carrier-protein] synthase II: fabF.
- 3-Oxododecanoyl-[acp] => (3R)-3-Hydroxydodecanoyl-[acyl-carrier protein]. (3R)-3-Hydroxydodecanoyl-[acyl-carrier protein] + NADP+ <=> 3-Oxododecanoyl-[acp] + NADPH + H+ (R04964, EC 1.1.1.100). Catalysed by 3-oxoacyl-[acyl-carrier protein] reductase: QGN29_05710, QGN29_05810, QGN29_12150, fabG.
- trans-Dodec-2-enoyl-[acp] => Dodecanoyl-[acyl-carrier protein]. Dodecanoyl-[acyl-carrier protein] + NAD+ <=> trans-Dodec-2-enoyl-[acp] + NADH + H+ (R04724, EC 1.3.1.9). Catalysed by enoyl-[acyl-carrier protein] reductase I: QGN29_10325; enoyl-[acyl-carrier protein] reductase II: QGN29_07340.
- trans-Dodec-2-enoyl-[acp] => Dodecanoyl-[acyl-carrier protein]. Dodecanoyl-[acyl-carrier protein] + NADP+ <=> trans-Dodec-2-enoyl-[acp] + NADPH + H+ (R04725, EC 1.3.1.10). Catalysed by enoyl-[acyl-carrier protein] reductase I: QGN29_10325.
- Dodecanoyl-[acyl-carrier protein] + Malonyl-[acyl-carrier protein] => 3-Oxotetradecanoyl-[acp]. Dodecanoyl-[acyl-carrier protein] + Malonyl-[acyl-carrier protein] <=> 3-Oxotetradecanoyl-[acp] + CO2 + Acyl-carrier protein (R04726, EC 2.3.1.179). Catalysed by 3-oxoacyl-[acyl-carrier-protein] synthase II: fabF.
- 3-Oxotetradecanoyl-[acp] => (3R)-3-Hydroxytetradecanoyl-[acyl-carrier protein]. (3R)-3-Hydroxytetradecanoyl-[acyl-carrier protein] + NADP+ <=> 3-Oxotetradecanoyl-[acp] + NADPH + H+ (R04566, EC 1.1.1.100). Catalysed by 3-oxoacyl-[acyl-carrier protein] reductase: QGN29_05710, QGN29_05810, QGN29_12150, fabG.
- trans-Tetradec-2-enoyl-[acp] => Tetradecanoyl-[acp]. Tetradecanoyl-[acp] + NAD+ <=> trans-Tetradec-2-enoyl-[acp] + NADH + H+ (R04966, EC 1.3.1.9). Catalysed by enoyl-[acyl-carrier protein] reductase I: QGN29_10325; enoyl-[acyl-carrier protein] reductase II: QGN29_07340.
- trans-Tetradec-2-enoyl-[acp] => Tetradecanoyl-[acp]. Tetradecanoyl-[acp] + NADP+ <=> trans-Tetradec-2-enoyl-[acp] + NADPH + H+ (R04967, EC 1.3.1.10). Catalysed by enoyl-[acyl-carrier protein] reductase I: QGN29_10325.
- Tetradecanoyl-[acp] + Malonyl-[acyl-carrier protein] => 3-Oxohexadecanoyl-[acp]. Tetradecanoyl-[acp] + Malonyl-[acyl-carrier protein] <=> 3-Oxohexadecanoyl-[acp] + CO2 + Acyl-carrier protein (R04968, EC 2.3.1.179). Catalysed by 3-oxoacyl-[acyl-carrier-protein] synthase II: fabF.
- 3-Oxohexadecanoyl-[acp] => (3R)-3-Hydroxypalmitoyl-[acyl-carrier protein]. (3R)-3-Hydroxypalmitoyl-[acyl-carrier protein] + NADP+ <=> 3-Oxohexadecanoyl-[acp] + NADPH + H+ (R04543, EC 1.1.1.100). Catalysed by 3-oxoacyl-[acyl-carrier protein] reductase: QGN29_05710, QGN29_05810, QGN29_12150, fabG.
- trans-Hexadec-2-enoyl-[acp] => Hexadecanoyl-[acp]. Hexadecanoyl-[acp] + NAD+ <=> trans-Hexadec-2-enoyl-[acp] + NADH + H+ (R04969, EC 1.3.1.9). Catalysed by enoyl-[acyl-carrier protein] reductase I: QGN29_10325; enoyl-[acyl-carrier protein] reductase II: QGN29_07340.
- trans-Hexadec-2-enoyl-[acp] => Hexadecanoyl-[acp]. Hexadecanoyl-[acp] + NADP+ <=> trans-Hexadec-2-enoyl-[acp] + NADPH + H+ (R04970, EC 1.3.1.10). Catalysed by enoyl-[acyl-carrier protein] reductase I: QGN29_10325.
- Hexadecanoic acid => Palmitoyl-CoA. ATP + Hexadecanoic acid + CoA <=> AMP + Palmitoyl-CoA + Diphosphate (R01280, EC 6.2.1.3). Catalysed by long-chain-fatty-acid---CoA ligase: QGN29_05485, QGN29_10380.
- Hexadecanoyl-[acp] => 3-Oxostearoyl-[acp]. Hexadecanoyl-[acp] + Malonyl-[acyl-carrier protein] <=> 3-Oxostearoyl-[acp] + Acyl-carrier protein + CO2 (R07762, EC 2.3.1.179). Catalysed by 3-oxoacyl-[acyl-carrier-protein] synthase II: fabF.
- 3-Oxostearoyl-[acp] => (3R)-3-Hydroxyoctadecanoyl-[acyl-carrier protein]. 3-Oxostearoyl-[acp] + NADPH + H+ <=> (3R)-3-Hydroxyoctadecanoyl-[acyl-carrier protein] + NADP+ (R07763, EC 1.1.1.100). Catalysed by 3-oxoacyl-[acyl-carrier protein] reductase: QGN29_05710, QGN29_05810, QGN29_12150, fabG.
- (2E)-Octadecenoyl-[acp] => Octadecanoyl-[acyl-carrier protein]. (2E)-Octadecenoyl-[acp] + NADH + H+ <=> Octadecanoyl-[acyl-carrier protein] + NAD+ (R07765, EC 1.3.1.9). Catalysed by enoyl-[acyl-carrier protein] reductase I: QGN29_10325; enoyl-[acyl-carrier protein] reductase II: QGN29_07340.

[Modules complete in this genome]
- beta-Oxidation, acyl-CoA synthesis (M00086)
- beta-Oxidation (M00087)
